Alanine, aspartate and glutamate metabolism in Corynebacterium glutamicum (strain ATCC 13032 / K051)
Subsystem of Path2Models BMID000000142410, a genome-scale metabolic model of Corynebacterium glutamicum (strain ATCC 13032 / K051). It holds 27 reactions and 25 genes.
The model assigns no subsystems; reactions are grouped by the KEGG pathway of their KEGG reaction, so a group may be only a fragment of its pathway. Arrows are two-way because the pipeline did not curate directions.

1. 5-phosphoribosylamine:diphosphate phospho-alpha-D-ribosyltransferase (glutamate-amidating) (MNXR55597_i), EC 2.4.2.14
   H2O + L-glutamine zwitterion + 5-phosphoribosyl diphosphate ⇌ diphosphate(3-) + 5-phosphonato-D-ribosylaminium(1-) + L-glutamate  (intracellular)
   Genes: WA5_2495
   KEGG R01072

2. hydrogen-carbonate:L-glutamine amido-ligase (ADP-forming, carbamate-phosphorylating) (MNXR33037_i), EC 6.3.5.5
   H2O + 2 ATP + L-glutamine zwitterion + bicarbonate ⇌ 2 H(+) + carbamoyl phosphate(2-) + 2 ADP + L-glutamate + phosphate  (intracellular)
   Genes: WA5_1547 or WA5_1548
   KEGG R00575

3. carbamoyl-phosphate:L-aspartate carbamoyltransferase (MNXR856_i), EC 2.1.3.2
   H(+) + N-carbamoyl-L-aspartate(2-) + phosphate ⇌ carbamoyl phosphate(2-) + L-aspartate(1-)  (intracellular)
   Genes: WA5_1550
   KEGG R01397

4. IMP:L-aspartate ligase (GDP-forming) (MNXR54990_i), EC 6.3.4.4
   H(+) + IMP(2-) + L-aspartate(1-) + GTP ⇌ 2 H(+) + GDP(2-) + N(6)-(1,2-dicarboxylatoethyl)-AMP(4-) + phosphate  (intracellular)
   Genes: WA5_2669
   KEGG R01135

5. N6-(1,2-dicarboxyethyl)AMP AMP-lyase (fumarate-forming) (MNXR514_i), EC 4.3.2.2
   AMP + fumarate(2-) ⇌ N(6)-(1,2-dicarboxylatoethyl)-AMP(4-)  (intracellular)
   Genes: WA5_2509
   KEGG R01083

6. L-aspartate:L-glutamine amido-ligase (AMP-forming) (MNXR33036_i), EC 6.3.5.4
   H2O + ATP + L-glutamine zwitterion + L-aspartate(1-) ⇌ H(+) + diphosphate(3-) + AMP + L-asparagine zwitterion + L-glutamate  (intracellular)
   Genes: WA5_2116 or WA5_2062 or WA5_0181 or WA5_0182
   KEGG R00578

7. L-Asparagine amidohydrolase (MNXR842_i), EC 3.5.1.1, 3.5.1.38, 3.5.5.4
   NH4(+) + L-aspartate(1-) ⇌ L-asparagine zwitterion + H2O  (intracellular)
   Genes: WA5_2062 or WA5_2116
   KEGG R00485

8. L-aspartate:ammonia ligase (AMP-forming) (MNXR844_i), EC 6.3.1.1, 6.3.5.4
   H(+) + diphosphate(3-) + AMP + L-asparagine zwitterion ⇌ NH4(+) + ATP + L-aspartate(1-)  (intracellular)
   Genes: WA5_2062 or WA5_2116
   KEGG R00483

9. L-Citrulline:L-aspartate ligase (AMP-forming) (MNXR783_i), EC 6.3.4.5
   H(+) + diphosphate(3-) + AMP + (N(omega)-L-arginino)succinate(1-) ⇌ L-citrulline zwitterion + ATP + L-aspartate(1-)  (intracellular)
   Genes: WA5_1346
   KEGG R01954

10. L-Aspartate ammonia-lyase (MNXR869_i), EC 3.5.1.38, 4.3.1.1
   NH4(+) + fumarate(2-) ⇌ L-aspartate(1-)  (intracellular)
   Genes: WA5_1446
   KEGG R00490

11. L-alanine:oxaloacetate aminotransferase (MNXR14595_i), EC 2.6.1.12
   pyruvate + L-aspartate(1-) ⇌ L-alanine zwitterion + oxaloacetate  (intracellular)
   Genes: WA5_2747
   KEGG R00400

12. L-Alanine:2-oxoglutarate aminotransferase (MNXR32635_i), EC 2.6.1.2
   pyruvate + L-glutamate ⇌ 2-oxoglutarate + L-alanine zwitterion  (intracellular)
   Genes: WA5_2747
   KEGG R00258

13. L-Glutamate:NADP+ oxidoreductase (transaminating) (MNXR31609_i), EC 1.4.1.13
   H(+) + 2-oxoglutarate + L-glutamine zwitterion + NADPH ⇌ NADP(+) + 2 L-glutamate  (intracellular)
   Genes: WA5_0181 or WA5_0182 or WA5_1999 or WA5_2116
   KEGG R00114

14. L-glutamate:NAD+ oxidoreductase (transaminating) (MNXR31608_i), EC 1.4.1.14
   H(+) + NADH(2-) + 2-oxoglutarate + L-glutamine zwitterion ⇌ NAD(+) + 2 L-glutamate  (intracellular)
   Genes: WA5_0181 or WA5_0182 or WA5_1999 or WA5_2116
   KEGG R00093

15. L-Glutamate:NADP+ oxidoreductase (deaminating) (MNXR33333_i), EC 1.4.1.13, 1.4.1.2, 1.4.1.3, 1.4.1.4
   H2O + NADP(+) + L-glutamate ⇌ H(+) + NH4(+) + 2-oxoglutarate + NADPH  (intracellular)
   Genes: WA5_1999 or WA5_0181 or WA5_0182
   KEGG R00248

16. L-glutamate:NAD+ oxidoreductase (deaminating) (MNXR32818_i), EC 1.4.1.2, 1.4.1.3, 1.4.1.4
   H2O + NAD(+) + L-glutamate ⇌ H(+) + NADH(2-) + NH4(+) + 2-oxoglutarate  (intracellular)
   Genes: WA5_1999 or WA5_0181 or WA5_0182
   KEGG R00243

17. L-Aspartate:2-oxoglutarate aminotransferase (MNXR32641_i), EC 2.6.1.1
   oxaloacetate + L-glutamate ⇌ 2-oxoglutarate + L-aspartate(1-)  (intracellular)
   Genes: WA5_2747
   KEGG R00355

18. Succinate-semialdehyde:NAD+ oxidoreductase (MNXR4909_i), EC 1.2.1.16, 1.2.1.24
   2 H(+) + NADH(2-) + succinate(2-) ⇌ 4-oxobutanoate + H2O + NAD(+)  (intracellular)
   Genes: WA5_0049 or WA5_0463 or WA5_2619
   KEGG R00713

19. (S)-1-pyrroline-5-carboxylate:NAD+ oxidoreductase (MNXR32068_i), EC 1.5.1.-, 1.5.1.12
   2 H2O + (S)-1-pyrroline-5-carboxylate + NAD(+) ⇌ H(+) + NADH(2-) + L-glutamate  (intracellular)
   Genes: WA5_0098
   KEGG R00707

20. L-Glutamate:ammonia ligase (ADP-forming) (MNXR32767_i), EC 6.3.1.2
   H(+) + L-glutamine zwitterion + ADP + phosphate ⇌ NH4(+) + ATP + L-glutamate  (intracellular)
   Genes: WA5_2133 or WA5_2148 or WA5_2395
   KEGG R00253

21. L-Glutamine amidohydrolase (MNXR32746_i), EC 1.4.1.13, 1.4.7.1, 3.5.1.2, 3.5.1.38, 4.3.3.6, 6.3.5.4, 6.3.5.5
   H2O + L-glutamine zwitterion ⇌ NH4(+) + L-glutamate  (intracellular)
   Genes: WA5_2395 or WA5_2133 or WA5_2148
   KEGG R00256

22. (S)-1-pyrroline-5-carboxylate:NADP+ oxidoreductase (MNXR32829_i), EC 1.5.1.12
   2 H2O + (S)-1-pyrroline-5-carboxylate + NADP(+) ⇌ H(+) + NADPH + L-glutamate  (intracellular)
   Genes: WA5_0098
   KEGG R00708

23. L-glutamine:D-fructose-6-phosphate isomerase (deaminating) (MNXR37162_i), EC 2.6.1.16
   L-glutamine zwitterion + beta-D-fructofuranose 6-phosphate(2-) ⇌ 2-ammonio-2-deoxy-D-glucopyranose 6-phosphate(1-) + L-glutamate  (intracellular)
   Genes: WA5_2191 or WA5_0616 or WA5_2555
   KEGG R00768

24. L-Alanine:NAD+ oxidoreductase (deaminating) (MNXR621_i), EC 1.4.1.1
   H2O + L-alanine zwitterion + NAD(+) ⇌ H(+) + NADH(2-) + NH4(+) + pyruvate  (intracellular)
   Genes: WA5_2747
   KEGG R00396

25. L-Alanine:glyoxylate aminotransferase (MNXR574_i), EC 2.6.1.44
   pyruvate + glycine ⇌ L-alanine zwitterion + glyoxylate  (intracellular)
   Genes: WA5_2747
   KEGG R00369

26. Succinate-semialdehyde:NADP+ oxidoreductase (MNXR4910_i), EC 1.2.1.16, 1.2.1.79
   2 H(+) + succinate(2-) + NADPH ⇌ 4-oxobutanoate + H2O + NADP(+)  (intracellular)
   Genes: WA5_0049 or WA5_0463 or WA5_2619
   KEGG R00714

27. 2-(Nomega-L-arginino)succinate arginine-lyase (fumarate-forming) (MNXR782_i), EC 4.3.2.1
   L-argininium(1+) + fumarate(2-) ⇌ (N(omega)-L-arginino)succinate(1-)  (intracellular)
   Genes: WA5_1347
   KEGG R01086

Genes: WA5_2495, WA5_2509, WA5_2669, WA5_1547, WA5_1548, WA5_1550, WA5_2116, WA5_2062, WA5_0181, WA5_0182, WA5_1346, WA5_1446, WA5_1347, WA5_2747, WA5_0049, WA5_0463, WA5_2619, WA5_1999, WA5_2133, WA5_2148, WA5_2395, WA5_0098, WA5_2191, WA5_0616, WA5_2555